A KEGG organism pathway
Organism: Haemophilus influenzae PittGG (nontypeable) (Prokaryotes > Bacteria > other Gammaproteobacteria > Haemophilus)
Projected from a reference pathway through KEGG orthologs, so not all of it need apply to this organism.
Only part of this genome's gene assignments is listed here.

## Genes
- CGSHiGG_08055: dihydrofolate reductase [K00287; EC 1.5.1.3]
- CGSHiGG_08085: thymidylate synthase [K00560; EC 2.1.1.45]
- CGSHiGG_07995: serine hydroxymethyltransferase [K00600; EC 2.1.2.1]
- CGSHiGG_07810: hypothetical protein [K01934; EC 6.3.3.2]

Name of this pathway: Folate transport and metabolism - Haemophilus influenzae PittGG (nontypeable)
KEGG pathway hiq04981
Class: Organismal Systems > Digestive system
